A KEGG organism pathway
Organism: Chlamydia pecorum W73 (Prokaryotes > Bacteria > Chlamydiota > Chlamydia)
The steps and any description are KEGG's general ones. This genome's genes are matched to them by orthology.

## Genes
CPE2_0483: amino acid permease family protein [K20265]
ribD (CPE2_0855): riboflavin biosynthesis protein [K11752; EC 3.5.4.26, 1.1.1.193]
CPE2_0574: oligopeptide binding protein [K15580]
CPE2_0575: oligopeptide binding protein [K15580]
CPE2_0578: peptide ABC transporter, permease protein [K15581]
CPE2_0579: peptide ABC transporter, permease protein [K15582]
CPE2_0581: peptide ABC transporter, ATP-binding protein [K15583]
CPE2_0580: peptide ABC transporter, ATP-binding protein [K10823]
CPE2_0145: oligopeptide ABC transporter [K02035]
CPE2_0576: peptide ABC transporter, periplasmic binding protein [K02035]
CPE2_0577: peptide ABC transporter, periplasmic peptide-binding protein [K02035]
oppB (CPE2_0146): oligopeptide permease [K02033]
oppC (CPE2_0147): oligopeptide ABC transporter, permease protein [K02034]
dppD (CPE2_0064): putative peptide ABC transport ATP-binding protein [K02031]
CPE2_0457: putative inner membrane protein [K03217]
secD_secF (CPE2_0183): bifunctional preprotein translocase subunit SecD/SecF [K12257]
secE (CPE2_0663): preprotein translocase, SecE subunit [K03073]
secG (CPE2_0309): preprotein translocase, SecG subunit [K03075]
secY (CPE2_0114): preprotein translocase subunit SecY [K03076]
yajC (CPE2_0840): preprotein translocase, YajC subunit [K03210]
secA (CPE2_0885): preprotein translocase, SecA subunit [K03070; EC 7.4.2.8]
ftsY (CPE2_0758): signal recognition particle-docking protein [K03110]
ffh (CPE2_0624): signal recognition particle protein [K03106; EC 3.6.5.4]

This pathway is Quorum sensing - Chlamydia pecorum W73.
KEGG pathway cper02024
Class: Cellular Processes > Cellular community - prokaryotes

Quorum sensing (QS) is a regulatory system that allows bacteria to share information about cell density and adjust gene expression accordingly. All QS bacteria produce and release chemical signal molecules called autoinducers (AIs) that increase in concentration as a function of cell density. The most commonly studied AIs belong to one of the following three categories: acylated homoserine lactones, also referred to as AI-1, used by Gram-negative bacteria; peptide signals, used by Gram-positive bacteria; and AI-2, used by both Gram-negative and Gram-positive bacteria. QS can be divided into at least 4 steps: production of AIs by the bacterial cell; release of AIs, either actively or passively, into the surrounding environment; recognition of AIs by specific receptors; and leading to changes in gene regulation once they exceed a threshold concentration. The processes controlled by QS include virulence, competence, conjugation, antibiotic production, motility, sporulation, and biofilm formation.
